One subsystem of KBase model GCF_000317695.1, a genome-scale metabolic model of Anabaena cylindrica PCC 7122: 41 reactions and 57 genes.
The model file names no subsystems; reactions are grouped by the subsystem or pathway that their identifiers have in BiGG, VMH, KEGG or MetaCyc, so a group may be only a fragment of its pathway.

- H2O + Guanosine 3',5'-bis(diphosphate) => PPi + GDP in the cytosol. guanosine-3',5'-bis(diphosphate) 3'-diphosphohydrolase (EC 3.1.7.2), encoded by ANACY_RS03425.
- ATP + AMP + H+ <=> 2 ADP in the cytosol. ATP:AMP phosphotransferase (EC 2.7.4.3), encoded by ANACY_RS11405 and ANACY_RS19495.
- H+ + 5'-Phosphoribosyl-4-carboxy-5-aminoimidazole => CO2 + AIR in the cytosol. 1-(5-Phospho-D-ribosyl)-5-amino-4-imidazolecarboxylate carboxy-lyase (EC 4.1.1.21), encoded by (ANACY_RS21935 and ANACY_RS23270) or ANACY_RS23270 or ANACY_RS21935.
- ATP + 5'-Phosphoribosylformylglycinamidine <=> ADP + Phosphate + H+ + AIR in the cytosol. 2-(Formamido)-N1-(5-phosphoribosyl)acetamidine cyclo-ligase (ADP-forming) (EC 6.3.3.1), encoded by ANACY_RS09540.
- 5-Hydroxy-2-oxo-4-ureido-2,5-dihydro-1H-imidazole-5-carboxylate => CO2 + (R)-Allantoin in the cytosol. rxn04457, no gene assigned.
- H2O + Adenosine <=> D-Ribose + Adenine in the cytosol. Adenosine ribohydrolase (EC 3.2.2.1, 3.2.2.7, 3.2.2.8), encoded by ANACY_RS05595.
- H2O + Xanthosine <=> D-Ribose + XAN in the cytosol. Xanthosine ribohydrolase (EC 3.2.2.1, 3.2.2.8), encoded by ANACY_RS05595.
- H2O + Inosine <=> D-Ribose + HYXN in the cytosol. Inosine ribohydrolase (EC 3.2.2.1, 3.2.2.2, 3.2.2.8), encoded by ANACY_RS05595.
- H2O + Guanosine <=> D-Ribose + Guanine in the cytosol. Guanosine ribohydrolase (EC 3.2.2.1, 3.2.2.8), encoded by ANACY_RS05595.
- PRPP + Guanine => PPi + H+ + GMP in the cytosol. GMP:diphosphate 5-phospho-alpha-D-ribosyltransferase (EC 2.4.2.22, 2.4.2.7, 2.4.2.8), encoded by ANACY_RS15795.
- ATP + H+ + GMP <=> ADP + GDP in the cytosol. ATP:GMP phosphotransferase (EC 2.7.4.8), encoded by ANACY_RS02765.
- PRPP + XAN => PPi + H+ + XMP in the cytosol. XMP:pyrophosphate phosphoribosyltransferase (EC 2.4.2.22, 2.4.2.8), encoded by ANACY_RS15795.
- H2O + ATP + L-Glutamine + XMP => PPi + AMP + L-Glutamate + 3 H+ + GMP in the cytosol. Xanthosine-5'-phosphate:L-glutamine amido-ligase (AMP-forming) (EC 6.3.5.2), encoded by ANACY_RS20385.
- H2O + NAD + IMP <=> NADH + H+ + XMP in the cytosol. IMP:NAD+ oxidoreductase (EC 1.1.1.205), encoded by ANACY_RS23080 and ANACY_RS13365 and ANACY_RS30640 and ANACY_RS30665.
- PRPP + Adenine => PPi + AMP + H+ in the cytosol. AMP:diphosphate phospho-D-ribosyltransferase (EC 2.4.2.7, 2.4.2.8), encoded by ANACY_RS27000.
- H2O + L-Glutamine + PRPP => PPi + L-Glutamate + H+ + 5-Phosphoribosylamine in the cytosol. 5-phosphoribosylamine:diphosphate phospho-alpha-D-ribosyltransferase (glutamate-amidating) (EC 2.4.2.14), encoded by ANACY_RS26965.
- ATP + Glycine + 5-Phosphoribosylamine => ADP + Phosphate + H+ + GAR in the cytosol. 5-Phospho-D-ribosylamine:glycine ligase (ADP-forming) (EC 6.3.4.13), encoded by ANACY_RS05510.
- 10-Formyltetrahydrofolate + GAR <=> H+ + Tetrahydrofolate + N-Formyl-GAR in the cytosol. 10-Formyltetrahydrofolate:5'-phosphoribosylglycinamide formyltransferase (EC 2.1.2.2), encoded by ANACY_RS22285.
- 10-Formyltetrahydrofolate + AICAR <=> Tetrahydrofolate + FAICAR in the cytosol. 10-Formyltetrahydrofolate:5'-phosphoribosyl-5-amino-4-imidazolecarboxamide formyltransferase (EC 2.1.2.3), encoded by ANACY_RS22215.
- H2O + IMP <=> FAICAR in the cytosol. IMP 1,2-hydrolase (decyclizing) (EC 2.1.2.3, 3.5.4.10), encoded by ANACY_RS22215.
- H2O + ATP + L-Glutamine + N-Formyl-GAR => ADP + Phosphate + L-Glutamate + H+ + 5'-Phosphoribosylformylglycinamidine in the cytosol. 5'-Phosphoribosylformylglycinamide:L-glutamine amido-ligase (ADP-forming) (EC 6.3.5.3), encoded by ANACY_RS26960 and ANACY_RS19310 and ANACY_RS19305.
- ATP + GDP <=> ADP + GTP in the cytosol. ATP:GDP phosphotransferase (EC 2.7.4.6), encoded by ANACY_RS14675.
- GTP + L-Aspartate + IMP => Phosphate + GDP + 2 H+ + Adenylosuccinate in the cytosol. IMP:L-aspartate ligase (GDP-forming) (EC 6.3.4.4), encoded by ANACY_RS19250.
- Adenylosuccinate <=> AMP + Fumarate in the cytosol. N6-(1,2-dicarboxyethyl)AMP AMP-lyase (fumarate-forming) (EC 4.3.2.2), encoded by ANACY_RS23215.
- SAICAR <=> H+ + Fumarate + AICAR in the cytosol. 1-(5'-Phosphoribosyl)-5-amino-4-(N-succinocarboxamide)-imidazole AMP-lyase (EC 4.3.2.2), encoded by ANACY_RS23215.
- ATP + H+ + dGMP <=> ADP + dGDP in the cytosol. ATP:(d)GMP phosphotransferase (EC 2.7.4.12, 2.7.4.8), encoded by ANACY_RS02765.
- ATP + dGDP <=> ADP + dGTP in the cytosol. ATP:dGDP phosphotransferase (EC 2.7.4.6), encoded by ANACY_RS14675.
- ATP + L-Aspartate + 5'-Phosphoribosyl-4-carboxy-5-aminoimidazole => ADP + Phosphate + H+ + SAICAR in the cytosol. 1-(5-Phosphoribosyl)-5-amino-4-carboxyimidazole:L-aspartate ligase (ADP-forming) (EC 6.3.2.6), encoded by ANACY_RS19640.
- ATP + IDP <=> ADP + ITP in the cytosol. ATP:IDP phosphotransferase (EC 2.7.4.6), encoded by ANACY_RS14675.
- H2O + ADPribose => AMP + 2 H+ + ribose-5-phosphate in the cytosol. ADPribose ribophosphohydrolase (EC 3.6.1.-, 3.6.1.13, 3.6.1.21), encoded by ANACY_RS13185 and ANACY_RS05600 and ANACY_RS21670 and ANACY_RS13080.
- ATP + Sulfate <=> PPi + APS in the cytosol. ATP:sulfate adenylyltransferase (EC 2.7.7.4), encoded by ANACY_RS13395.
- ATP + APS <=> ADP + 3-phosphoadenylylsulfate + H+ in the cytosol. ATP:adenylylsulfate 3'-phosphotransferase (EC 2.7.1.25), encoded by ANACY_RS18750.
- ATP + GTP <=> AMP + 2 H+ + Guanosine 5'-triphosphate,3'-diphosphate in the cytosol. ATP:GTP 3'-diphosphotransferase (EC 2.7.6.5), encoded by ANACY_RS03425 or ANACY_RS22590.
- ATP => PPi + H+ + cAMP in the cytosol. ATP diphosphate-lyase (cyclizing; 3',5'-cyclic-AMP-forming) (EC 4.6.1.1), encoded by (ANACY_RS04390 and ANACY_RS27175 and ANACY_RS18460 and ANACY_RS11530 and ANACY_RS00835 and ANACY_RS19650 and ANACY_RS02465 and ANACY_RS25055 and ANACY_RS28030 and ANACY_RS15500 and ANACY_RS09550 and ANACY_RS12800 and ANACY_RS29990 and ANACY_RS17805 and ANACY_RS26415) or (ANACY_RS27175 and ANACY_RS18460 and ANACY_RS11530 and ANACY_RS00835 and ANACY_RS19650 and ANACY_RS12800 and ANACY_RS02465 and ANACY_RS25055 and ANACY_RS28030 and ANACY_RS15500 and ANACY_RS09550 and ANACY_RS04390 and ANACY_RS29990 and ANACY_RS17805 and ANACY_RS26415).
- H2O + 2 H+ + Urea => CO2 + 2 NH3 in the cytosol. Urea amidohydrolase (EC 3.5.1.5), encoded by (ANACY_RS27375 and ANACY_RS27365 and ANACY_RS27370) or (ANACY_RS03770 and ANACY_RS03765 and ANACY_RS27360 and ANACY_RS03760).
- ATP + H+ + dAMP <=> ADP + dADP in the cytosol. ATP:dAMP phosphotransferase (EC 2.7.4.11, 2.7.4.3), encoded by ANACY_RS11405 and ANACY_RS19495.
- ATP + dADP <=> ADP + dATP in the cytosol. ATP:dADP phosphotransferase (EC 2.7.4.6), encoded by ANACY_RS14675.
- H2O + H+ + Deoxyadenosine => NH3 + Deoxyinosine in the cytosol. Deoxyadenosine aminohydrolase (EC 3.5.4.4), encoded by ANACY_RS19225 and ANACY_RS27060.
- H2O + H+ + Adenosine => NH3 + Inosine in the cytosol. Adenosine aminohydrolase (EC 3.5.4.4), encoded by ANACY_RS19225 and ANACY_RS27060.
- ATP + trdrd => H2O + dATP + trdox in the cytosol. 2'-Deoxyadenosine 5'-triphosphate:oxydized-thioredoxin 2'-oxidoreductase (EC 1.17.4.2), no gene assigned.
- GTP + trdrd => H2O + dGTP + trdox in the cytosol. 2'-Deoxyguanosine 5'-triphosphate:oxydized-thioredoxin 2'-oxidoreductase (EC 1.17.4.2), no gene assigned.

Subsystem: Purine metabolism